A KEGG organism pathway
Organism: Staphylococcus sp. AntiMn-1 (Prokaryotes > Bacteria > Bacilli > Staphylococcus)
Projected from a reference pathway through KEGG orthologs, so not all of it need apply to this organism.
Only part of this genome's gene assignments is listed here.

## Reaction sequence 1
1. ADP => dADP. dADP + Thioredoxin disulfide + H2O <=> Thioredoxin + ADP (R02017, EC 1.17.4.1). Catalysed by ribonucleoside-diphosphate reductase alpha chain: AOB58_1197; ribonucleoside-diphosphate reductase beta chain: AOB58_1196.
2. dADP <=> dATP. ATP + dADP <=> ADP + dATP (R01137, EC 2.7.4.6). Catalysed by nucleoside-diphosphate kinase: AOB58_464.
3. New starting compound: GDP => dGDP. dGDP + Thioredoxin disulfide + H2O <=> GDP + Thioredoxin (R02019, EC 1.17.4.1). Catalysed by ribonucleoside-diphosphate reductase alpha chain: AOB58_1197; ribonucleoside-diphosphate reductase beta chain: AOB58_1196.
4. dGDP <=> dGTP. ATP + dGDP <=> ADP + dGTP (R01857, EC 2.7.4.6). Catalysed by nucleoside-diphosphate kinase: AOB58_464.
5. New starting compound: CDP => dCDP. dCDP + Thioredoxin disulfide + H2O <=> Thioredoxin + CDP (R02024, EC 1.17.4.1). Catalysed by ribonucleoside-diphosphate reductase alpha chain: AOB58_1197; ribonucleoside-diphosphate reductase beta chain: AOB58_1196.
6. dCDP <=> dCTP. ATP + dCDP <=> ADP + dCTP (R02326, EC 2.7.4.6). Catalysed by nucleoside-diphosphate kinase: AOB58_464.
7. New starting compound: UDP <=> dUDP. dUDP + Thioredoxin disulfide + H2O <=> Thioredoxin + UDP (R02018, EC 1.17.4.1). Catalysed by ribonucleoside-diphosphate reductase alpha chain: AOB58_1197; ribonucleoside-diphosphate reductase beta chain: AOB58_1196.
8. dUDP <=> dUTP. ATP + dUDP <=> ADP + dUTP (R02331, EC 2.7.4.6). Catalysed by nucleoside-diphosphate kinase: AOB58_464.

## Reaction sequence 2
1. UDP <=> dUDP. Reaction R02018 (AOB58_1197, AOB58_1196), as in step 7 of reaction sequence 1.
2. dUDP <=> dUTP. Reaction R02331 (AOB58_464), as in step 8 of reaction sequence 1.
3. dUTP => dUMP. dUTP + H2O <=> dUMP + Diphosphate (R02100, EC 3.6.1.23). Catalysed by dUTP diphosphatase: AOB58_771.
4. dUMP => dTMP. dUMP + 5,10-Methylenetetrahydrofolate <=> Dihydrofolate + dTMP (R02101, EC 2.1.1.45). Catalysed by thymidylate synthase: AOB58_498.
5. dTMP => dTDP. ATP + dTMP <=> ADP + dTDP (R02094, EC 2.7.4.9). Catalysed by dTMP kinase: AOB58_1556.
6. dTDP <=> dTTP. ATP + dTDP <=> ADP + dTTP (R02093, EC 2.7.4.6). Catalysed by nucleoside-diphosphate kinase: AOB58_464.

## Reaction sequence 3
1. IMP => Xanthosine 5'-phosphate. IMP + NAD+ + H2O <=> Xanthosine 5'-phosphate + NADH + H+ (R01130, EC 1.1.1.205). Catalysed by IMP dehydrogenase: AOB58_1632.
2. Xanthosine 5'-phosphate => GMP. ATP + Xanthosine 5'-phosphate + Ammonia <=> AMP + Diphosphate + GMP (R01230, EC 6.3.5.2). Catalysed by GMP synthase (glutamine-hydrolysing): AOB58_1631. Alternatively: ATP + Xanthosine 5'-phosphate + L-Glutamine + H2O <=> AMP + Diphosphate + GMP + L-Glutamate (R01231, EC 6.3.5.2). Catalysed by GMP synthase (glutamine-hydrolysing): AOB58_1631.
3. GMP <=> GDP. ATP + GMP <=> ADP + GDP (R00332, EC 2.7.4.8). Catalysed by guanylate kinase: AOB58_808.
4. GDP <=> GTP. ATP + GDP <=> ADP + GTP (R00330, EC 2.7.4.6). Catalysed by nucleoside-diphosphate kinase: AOB58_464.

## Reaction sequence 4
1. UMP <=> UDP. ATP + UMP <=> ADP + UDP (R00158, EC 2.7.4.22). Catalysed by uridylate kinase: AOB58_687.
2. UDP <=> UTP. ATP + UDP <=> ADP + UTP (R00156, EC 2.7.4.6). Catalysed by nucleoside-diphosphate kinase: AOB58_464.
3. UTP => CTP. ATP + UTP + Ammonia <=> ADP + Orthophosphate + CTP (R00571, EC 6.3.4.2). Catalysed by CTP synthase: AOB58_2621. Alternatively: ATP + UTP + L-Glutamine + H2O <=> ADP + Orthophosphate + CTP + L-Glutamate (R00573, EC 6.3.4.2). Catalysed by CTP synthase: AOB58_2621.
4. CTP <=> CDP. ATP + CDP <=> ADP + CTP (R00570, EC 2.7.4.6). Catalysed by nucleoside-diphosphate kinase: AOB58_464.

## Reaction sequence 5
1. IMP => N6-(1,2-Dicarboxyethyl)-AMP. GTP + IMP + L-Aspartate <=> GDP + Orthophosphate + N6-(1,2-Dicarboxyethyl)-AMP (R01135, EC 6.3.4.4). Catalysed by adenylosuccinate synthase: AOB58_1814.
2. N6-(1,2-Dicarboxyethyl)-AMP => AMP. N6-(1,2-Dicarboxyethyl)-AMP <=> Fumarate + AMP (R01083, EC 4.3.2.2). Catalysed by adenylosuccinate lyase: AOB58_70.
3. AMP <=> ADP. ATP + AMP <=> 2 ADP (R00127, EC 2.7.4.3). Catalysed by adenylate kinase: AOB58_2531.
4. ADP <=> ATP. ATP + NDP <=> ADP + Nucleoside triphosphate (R00331, EC 2.7.4.6). Catalysed by nucleoside-diphosphate kinase: AOB58_464.

## Further reactions
Adenosine => Inosine. Adenosine + H2O <=> Inosine + Ammonia (R01560, EC 3.5.4.4). Catalysed by adenosine deaminase: AOB58_1717; purine-nucleoside/S-methyl-5'-thioadenosine phosphorylase / adenosine deaminase: AOB58_832.
Inosine <=> Hypoxanthine. Inosine + Orthophosphate <=> Hypoxanthine + alpha-D-Ribose 1-phosphate (R01863, EC 2.4.2.1). Catalysed by purine-nucleoside phosphorylase: AOB58_2607; purine-nucleoside/S-methyl-5'-thioadenosine phosphorylase / adenosine deaminase: AOB58_832.
Guanosine <=> Guanine. Guanosine + Orthophosphate <=> Guanine + alpha-D-Ribose 1-phosphate (R02147, EC 2.4.2.1). Catalysed by purine-nucleoside phosphorylase: AOB58_2607; purine-nucleoside/S-methyl-5'-thioadenosine phosphorylase / adenosine deaminase: AOB58_832.
Adenine <=> AMP. AMP + Diphosphate <=> Adenine + 5-Phospho-alpha-D-ribose 1-diphosphate (R00190, EC 2.4.2.7). Catalysed by adenine phosphoribosyltransferase: AOB58_308.
Hypoxanthine => IMP. IMP + Diphosphate <=> Hypoxanthine + 5-Phospho-alpha-D-ribose 1-diphosphate (R01132, EC 2.4.2.8). Catalysed by hypoxanthine phosphoribosyltransferase: AOB58_1528.
GMP => IMP. IMP + Ammonia + NADP+ <=> GMP + NADPH + H+ (R01134, EC 1.7.1.7). Catalysed by GMP reductase: AOB58_602.
Deoxyguanosine => dGMP. ATP + Deoxyguanosine <=> ADP + dGMP (R01967, EC 2.7.1.113). Catalysed by deoxyguanosine kinase: AOB58_1370.
Deoxyguanosine <=> Guanine. Deoxyguanosine + Orthophosphate <=> Guanine + 2-Deoxy-D-ribose 1-phosphate (R01969, EC 2.4.2.1). Catalysed by purine-nucleoside phosphorylase: AOB58_2607.
Guanine => GMP. GMP + Diphosphate <=> Guanine + 5-Phospho-alpha-D-ribose 1-diphosphate (R01229, EC 2.4.2.22, 2.4.2.8). Catalysed by hypoxanthine phosphoribosyltransferase: AOB58_1528; xanthine phosphoribosyltransferase: AOB58_1634.
dGMP <=> dGDP. ATP + dGMP <=> ADP + dGDP (R02090, EC 2.7.4.8). Catalysed by guanylate kinase: AOB58_808.
Uracil => UMP. UMP + Diphosphate <=> Uracil + 5-Phospho-alpha-D-ribose 1-diphosphate (R00966, EC 2.4.2.9). Catalysed by uracil phosphoribosyltransferase: AOB58_2635; pyrimidine operon attenuation protein / uracil phosphoribosyltransferase: AOB58_821.
Uridine => UMP. ATP + Uridine <=> ADP + UMP (R00964, EC 2.7.1.48). Catalysed by uridine kinase: AOB58_332.
Uridine => UMP. GTP + Uridine <=> GDP + UMP (R00968, EC 2.7.1.48). Catalysed by uridine kinase: AOB58_332.
Uridine <=> Uracil. Uridine + Orthophosphate <=> Uracil + alpha-D-Ribose 1-phosphate (R01876, EC 2.4.2.2). Catalysed by pyrimidine-nucleoside phosphorylase: AOB58_2609.
Cytidine => CMP. ATP + Cytidine <=> ADP + CMP (R00513, EC 2.7.1.48). Catalysed by uridine kinase: AOB58_332.
CMP <=> CDP. ATP + CMP <=> ADP + CDP (R00512, EC 2.7.4.25). Catalysed by CMP/dCMP kinase: AOB58_456.
Cytidine => CMP. GTP + Cytidine <=> GDP + CMP (R00517, EC 2.7.1.48). Catalysed by uridine kinase: AOB58_332.
Cytidine => Uridine. Cytidine + H2O <=> Uridine + Ammonia (R01878, EC 3.5.4.5). Catalysed by cytidine deaminase: AOB58_372.
Cytidine <=> Cytosine. Cytidine + Orthophosphate <=> Cytosine + alpha-D-Ribose 1-phosphate (R02296, EC 2.4.2.2). Catalysed by pyrimidine-nucleoside phosphorylase: AOB58_2609.
dCMP => dUMP. dCMP + H2O <=> dUMP + Ammonia (R01663, EC 3.5.4.12). Catalysed by dCMP deaminase: AOB58_351.
dUMP => dUDP. ATP + dUMP <=> ADP + dUDP (R02098, EC 2.7.4.9). Catalysed by dTMP kinase: AOB58_1556.
Deoxyuridine => dUMP. ATP + Deoxyuridine <=> ADP + dUMP (R02099, EC 2.7.1.21). Catalysed by thymidine kinase: AOB58_2628.
Deoxycytidine => dCMP. ATP + Deoxycytidine <=> ADP + dCMP (R01666, EC 2.7.1.74). Catalysed by deoxyadenosine/deoxycytidine kinase: AOB58_1371.
dCMP <=> dCDP. ATP + dCMP <=> ADP + dCDP (R01665, EC 2.7.4.25). Catalysed by CMP/dCMP kinase: AOB58_456.
Deoxycytidine => Deoxyuridine. Deoxycytidine + H2O <=> Deoxyuridine + Ammonia (R02485, EC 3.5.4.5). Catalysed by cytidine deaminase: AOB58_372.
Thymidine => dTMP. ATP + Thymidine <=> ADP + dTMP (R01567, EC 2.7.1.21). Catalysed by thymidine kinase: AOB58_2628.
Thymidine <=> Thymine. Thymidine + Orthophosphate <=> Thymine + 2-Deoxy-D-ribose 1-phosphate (R01570, EC 2.4.2.2). Catalysed by pyrimidine-nucleoside phosphorylase: AOB58_2609.
Adenosine <=> Adenine. Adenosine + Orthophosphate <=> Adenine + alpha-D-Ribose 1-phosphate (R01561, EC 2.4.2.1). Catalysed by purine-nucleoside phosphorylase: AOB58_2607; purine-nucleoside/S-methyl-5'-thioadenosine phosphorylase / adenosine deaminase: AOB58_832.
Xanthine => Xanthosine 5'-phosphate. Xanthosine 5'-phosphate + Diphosphate <=> Xanthine + 5-Phospho-alpha-D-ribose 1-diphosphate (R02142, EC 2.4.2.22, 2.4.2.8). Catalysed by hypoxanthine phosphoribosyltransferase: AOB58_1528; xanthine phosphoribosyltransferase: AOB58_1634.
Xanthosine <=> Xanthine. Xanthosine + Orthophosphate <=> Xanthine + alpha-D-Ribose 1-phosphate (R02297, EC 2.4.2.1). Catalysed by purine-nucleoside phosphorylase: AOB58_2607.
ATP => dATP. ATP + Formate <=> dATP + CO2 + H2O (R11634, EC 1.1.98.6). Catalysed by ribonucleoside-triphosphate reductase (formate): AOB58_1965.
GTP => dGTP. GTP + Formate <=> dGTP + CO2 + H2O (R11633, EC 1.1.98.6). Catalysed by ribonucleoside-triphosphate reductase (formate): AOB58_1965.
UTP => dUTP. UTP + Formate <=> dUTP + CO2 + H2O (R11635, EC 1.1.98.6). Catalysed by ribonucleoside-triphosphate reductase (formate): AOB58_1965.
CTP => dCTP. CTP + Formate <=> dCTP + CO2 + H2O (R11636, EC 1.1.98.6). Catalysed by ribonucleoside-triphosphate reductase (formate): AOB58_1965.
XTP => Xanthosine 5'-phosphate. XTP + H2O <=> Xanthosine 5'-phosphate + Diphosphate (R02720, EC 3.6.1.66). Catalysed by XTP/dITP diphosphohydrolase: AOB58_856.
dIDP <=> dITP. ATP + dIDP <=> ADP + dITP (R03530, EC 2.7.4.6). Catalysed by nucleoside-diphosphate kinase: AOB58_464.
dITP => 2'-Deoxyinosine 5'-phosphate. dITP + H2O <=> 2'-Deoxyinosine 5'-phosphate + Diphosphate (R03531, EC 3.6.1.66). Catalysed by XTP/dITP diphosphohydrolase: AOB58_856.
Deoxyinosine <=> Hypoxanthine. Deoxyinosine + Orthophosphate <=> Hypoxanthine + 2-Deoxy-D-ribose 1-phosphate (R02748, EC 2.4.2.1). Catalysed by purine-nucleoside phosphorylase: AOB58_2607.
IDP <=> ITP. ATP + IDP <=> ADP + ITP (R00722, EC 2.7.4.6). Catalysed by nucleoside-diphosphate kinase: AOB58_464.
dAMP <=> dADP. ATP + dAMP <=> ADP + dADP (R01547, EC 2.7.4.3). Catalysed by adenylate kinase: AOB58_2531.
Deoxyadenosine => dAMP. ATP + Deoxyadenosine <=> ADP + dAMP (R02089, EC 2.7.1.76). Catalysed by deoxyadenosine/deoxycytidine kinase: AOB58_1371.
Deoxyadenosine => Deoxyinosine. Deoxyadenosine + H2O <=> Deoxyinosine + Ammonia (R02556, EC 3.5.4.4). Catalysed by adenosine deaminase: AOB58_1717.
Deoxyadenosine <=> Adenine. Deoxyadenosine + Orthophosphate <=> Adenine + 2-Deoxy-D-ribose 1-phosphate (R02557, EC 2.4.2.1). Catalysed by purine-nucleoside phosphorylase: AOB58_2607.

This pathway is Nucleotide metabolism - Staphylococcus sp. AntiMn-1.
KEGG pathway stap01232
Class: Pathway map

## Modules complete in this genome
Adenine ribonucleotide biosynthesis, IMP => ADP,ATP (M00049)
Guanine ribonucleotide biosynthesis, IMP => GDP,GTP (M00050)
Pyrimidine ribonucleotide biosynthesis, UMP => UDP/UTP,CDP/CTP (M00052)
Deoxyribonucleotide biosynthesis, ADP/GDP/CDP/UDP => dATP/dGTP/dCTP/dUTP (M00053)
Pyrimidine deoxyribonucleotide biosynthesis, UDP => dTTP (M00938)
